One subsystem of Model Exported from COBRA Toolbox (emilpaulitz/PCM), a genome-scale metabolic model of Arabidopsis thaliana: 7 reactions and 13 genes.

- 5-Enolpyruvyl-shikimate-3-phosphate -> Orthophosphate + Chorismate in the chloroplast. 5-O-(1-Carboxyvinyl)-3-phosphoshikimate phosphate-lyase (chorismate-forming) (EC 4.2.3.5), encoded by EPI10_009447 or EPI10_022011 or EPI10_022012 or lcl_SMMG02000003.1_prot_KAA3481664.1_3068 or lcl_SMMG02000013.1_prot_KAA3453411.1_565.
- H2O, water + Phosphoenolpyruvate + Erythrose 4-phosphate <-> Orthophosphate + 3-Deoxy-D-arabino-heptulosonate-7-phosphate in the chloroplast. Phosphoenolpyruvate:D-erythrose-4-phosphate C-(1-carboxyvinyl)transferase (phosphate hydrolysing, 2-carboxy-2-oxoethyl-forming) (EC 2.5.1.54), encoded by EPI10_009871 or EPI10_017873 or lcl_SMMG02000012.1_prot_KAA3454783.1_481 or lcl_SMMG02000013.1_prot_KAA3453883.1_1091.
- 3-Deoxy-D-arabino-heptulosonate-7-phosphate -> Orthophosphate + 3-Dehydroquinate in the chloroplast. 2-Dehydro-3-deoxy-D-arabino-heptonate 7-phosphate phosphate-lyase (cyclyzing) (EC 4.2.3.4), encoded by EPI10_024775 or EPI10_029687 or lcl_SMMG02000004.1_prot_KAA3477500.1_1122 or lcl_SMMG02000009.1_prot_KAA3463274.1_1573.
- 3-Dehydroquinate <-> H2O, water + 3-Dehydroshikimate in the chloroplast. 3-dehydroquinate hydro-lyase (EC 4.2.1.10), no gene assigned.
- NADPH + H+, proton + 3-Dehydroshikimate -> NADP+ + Shikimate in the chloroplast. shikimate:NADP+ 3-oxidoreductase (EC 1.1.1.25, 1.1.1.282), no gene assigned.
- Adenosine 5-triphosphate + Shikimate -> Adenosine 5-diphosphate + H+, proton + Shikimate 3-phosphate in the chloroplast. SA kinase (EC 2.7.1.71), no gene assigned.
- Phosphoenolpyruvate + Shikimate 3-phosphate <-> Orthophosphate + 5-Enolpyruvyl-shikimate-3-phosphate in the chloroplast. phosphoenolpyruvate:3-phosphoshikimate 5-O-(1-carboxyvinyl)-transferase (EC 2.5.1.19), no gene assigned.

Subsystem: Shikimate Pathway